Nitrotoluene degradation in Bradyrhizobium japonicum (strain USDA 110)
Subsystem of Path2Models BMID000000140454, a genome-scale metabolic model of Bradyrhizobium japonicum (strain USDA 110). It holds 4 reactions and 17 genes.
The model assigns no subsystems; reactions are grouped by the KEGG pathway of their KEGG reaction, so a group may be only a fragment of its pathway. Arrows are two-way because the pipeline did not curate directions.

- 2,4-Diamino-6-nitrotoluene <=> 2,4-Diamino-6-hydroxylaminotoluene in the intracellular. R08034 (EC 1.12.7.2, 1.12.99.6, 1.2.7.1, 1.2.7.4, 1.2.99.2, 2.1.1.245), encoded by bll3968 or bll5664 or bll5665 or bll5914 or bll6237 or bll6239 or bll7271 or blr0335 or blr0337 or blr3350 or blr3351 or blr3352 or bll6941 or bll6942 or blr1720 or blr1721.
- H2O + 2-hydroxylamino-4,6-dinitrotoluene + 2 NAD(+) <=> 2 H(+) + 2 NADH(2-) + 2,4,6-trinitrotoluene in the intracellular. R08042 (EC 1.-.-.-), encoded by bll2445.
- 2 H(+) + 2 NADH(2-) + 2,4,6-trinitrotoluene <=> 4-hydroxylamino-2,6-dinitrotoluene + H2O + 2 NAD(+) in the intracellular. R08017 (EC 1.-.-.-), encoded by bll2445.
- 2 H(+) + 2,4,6-trinitrotoluene + 2 NADPH <=> 4-hydroxylamino-2,6-dinitrotoluene + H2O + 2 NADP(+) in the intracellular. R08014 (EC 1.-.-.-, 1.7.1.-), encoded by bll2445.